Methylcitrate cycle in Legionella pneumophila subsp. pneumophila str. Philadelphia 1
Subsystem of Legionella_pneumophila_subsp._pneumophila_str._Philadelphia_1_SEED_model (yw595/SEED), a genome-scale metabolic model of Legionella pneumophila subsp. pneumophila str. Philadelphia 1. It holds 6 reactions and 5 genes.

reaction | equation | compartment | EC | gene rule | PMID
(2S,3R)-3-Hydroxybutane-1,2,3-tricarboxylate hydro-lyase | Methylisocitrate ⇌ H2O + cis-2-Methylaconitate | cytosol | 4.2.1.99 | peg.514 | -
2-Hydroxybutane-1,2,3-tricarboxylate hydro-lyase | 2-Methylcitrate ⇌ H2O + cis-2-Methylaconitate | cytosol | 4.2.1.79 | peg.345 | -
Propanoate:CoA ligase (AMP-forming) | PPi + Propionyladenylate → ATP + H+ + Propionate | cytosol | 6.2.1.1 | peg.1285 | -
Propinol adenylate:CoA ligase (AMP-forming) | CoA + Propionyladenylate → AMP + Propionyl-CoA | cytosol | 6.2.1.1 | peg.1285 | -
2-Methylcitrate oxaloacetate-lyase | H2O + Oxaloacetate + Propionyl-CoA → CoA + H+ + 2-Methylcitrate | cytosol | 4.1.3.31 | peg.346 | -
(2S,3R)-3-Hydroxybutane-1,2,3-tricarboxylate pyruvate-lyase | Methylisocitrate ⇌ Pyruvate + Succinate | cytosol | 4.1.3.30 | peg.1211 | -

Genes: peg.514, peg.345, peg.1285, peg.346, peg.1211